One subsystem of Path2Models BMID000000140361, a genome-scale metabolic model of Leptospira interrogans serogroup Icterohaemorrhagiae serovar copenhageni (strain Fiocruz L1-130): 7 reactions and 12 genes.
The model assigns no subsystems; reactions are grouped by the KEGG pathway of their KEGG reaction, so a group may be only a fragment of its pathway. Arrows are two-way because the pipeline did not curate directions.

1. 4-aminobutanal:NAD+ 1-oxidoreductase, EC 1.2.1.-, 1.2.1.19, 1.2.1.3
   H2O + 4-ammoniobutanal + NAD(+) ⇌ 2 H(+) + NADH(2-) + 4-aminobutanoate  (intracellular)
   Genes: LIC_RS14170
   KEGG R02549

2. 3-aminopropanal:NAD+ oxidoreductase, EC 1.2.1.-, 1.2.1.19, 1.2.1.3, 1.2.1.5, 1.2.1.8
   H2O + 3-ammoniopropanal + NAD(+) ⇌ 2 H(+) + NADH(2-) + beta-alanine zwitterion  (intracellular)
   Genes: LIC_RS14170
   KEGG R00904

3. (R)-Pantoate:beta-alanine ligase (AMP-forming), EC 6.3.2.1
   H(+) + diphosphate(3-) + AMP + (R)-pantothenate ⇌ beta-alanine zwitterion + ATP + (R)-pantoate  (intracellular)
   Genes: panC or MetaCyc_GHQI_1451_MONOMER
   KEGG R02473

4. L-aspartate 1-carboxy-lyase (beta-alanine-forming), EC 4.1.1.11, 4.1.1.15
   H(+) + L-aspartate(1-) ⇌ CO(2) + beta-alanine zwitterion  (intracellular)
   Genes: panD or MetaCyc_GHQI_2066_MONOMER
   KEGG R00489

5. S-adenosylmethioninamine:spermidine 3-aminopropyltransferase, EC 2.5.1.16, 2.5.1.22
   H(+) + 5'-S-methyl-5'-thioadenosine + spermine(4+) ⇌ spermidine(3+) + S-adenosylmethioninaminium  (intracellular)
   Genes: LIC_RS02280
   KEGG R02869

6. Propanoyl-CoA:(acceptor) 2,3-oxidoreductase, EC 1.3.8.7, 1.3.99.3
   H(+) + propionyl-CoA(4-) + FAD ⇌ H(+) + FADH2 + acryloyl-CoA(4-)  (intracellular)
   Genes: LIC_RS03025 or LIC_RS06925 or LIC_RS10090 or LIC_RS13070 or LIC_RS16885
   KEGG R00924

7. 3-Hydroxypropionyl-CoA hydro-lyase, EC 4.2.1.116, 4.2.1.17
   H2O + acryloyl-CoA(4-) ⇌ 3-hydroxypropanoyl-CoA(4-)  (intracellular)
   Genes: LIC_RS13460
   KEGG R03045

Genes: LIC_RS14170, LIC_RS02280, LIC_RS03025, LIC_RS06925, LIC_RS10090, LIC_RS13070, LIC_RS16885, LIC_RS13460, panC, MetaCyc_GHQI_1451_MONOMER, panD, MetaCyc_GHQI_2066_MONOMER

Subsystem: beta-Alanine metabolism